Cardiolipin Biosynthesis CL(i-13:0/18:0/19:0/20:0) (PW241815)

Organism: Homo sapiens
Category: Metabolic

Summary
Cardiolipin (CL) is an important component of the inner mitochondrial membrane where it constitutes about 20% of the total lipid composition. It is essential for the optimal function of numerous enzymes that are involved in mitochondrial energy metabolism (Wikipedia). Cardiolipin biosynthesis occurs mainly in the mitochondria, but there also exists an alternative synthesis route for CDP-diacylglycerol that takes place in the endoplasmic reticulum. This second route may supplement this pathway. All membrane-localized enzymes are coloured dark green in the image. First, dihydroxyacetone phosphate (or glycerone phosphate) from glycolysis is used by the cytosolic enzyme glycerol-3-phosphate dehydrogenase [NAD(+)] to synthesize sn-glycerol 3-phosphate. Second, the mitochondrial outer membrane enzyme glycerol-3-phosphate acyltransferase esterifies an acyl-group to the sn-1 position of sn-glycerol 3-phosphate to form 1-acyl-sn-glycerol 3-phosphate (lysophosphatidic acid or LPA). Third, the enzyme 1-acyl-sn-glycerol-3-phosphate acyltransferase converts LPA into phosphatidic acid (PA or 1,2-diacyl-sn-glycerol 3-phosphate) by esterifying an acyl-group to the sn-2 position of the glycerol backbone. PA is then transferred to the inner mitochondrial membrane to continue cardiolipin synthesis. Fourth, magnesium-dependent phosphatidate cytidylyltransferase catalyzes the conversion of PA into CDP-diacylglycerol. Fifth, CDP-diacylglycerol--glycerol-3-phosphate 3-phosphatidyltransferase synthesizes phosphatidylglycerophosphate (PGP). Sixth, phosphatidylglycerophosphatase and protein-tyrosine phosphatase dephosphorylates PGP to form phosphatidylglycerol (PG). Last, cardiolipin synthase catalyzes the synthesis of cardiolipin by transferring a phosphatidyl group from a second CDP-diacylglycerol to PG. It requires a divalent metal cation cofactor.

Reactions among these elements
1. Dihydroxyacetone phosphate + NADH => Glycerol 3-phosphate + NAD; catalysed by Glycerol-3-phosphate dehydrogenase [NAD(+)], cytoplasmic (GPD1)
2. Isotridecanoyl-CoA + Glycerol 3-phosphate => Coenzyme A + LysoPA(i-13:0/0:0); catalysed by Glycerol-3-phosphate acyltransferase (GPAM)

Proteins
Glycerol-3-phosphate dehydrogenase [NAD(+)], cytoplasmic (GPD1, P21695); 1-Acyl-sn-glycerol-3-phosphate acyltransferase epsilon (AGPAT5, Q9NUQ2); Phosphatidate cytidylyltransferase 2 (CDS2, O95674); CDP-diacylglycerol--glycerol-3-phosphate 3-phosphatidyltransferase, mitochondrial (PGS1, Q32NB8); Phosphatidylglycerophosphatase and protein-tyrosine phosphatase 1 (PTPMT1, Q8WUK0); Cardiolipin synthase (CRLS1, Q9UJA2); Glycerol-3-phosphate acyltransferase

Genes in the diagram
GPAM

Metabolites
Coenzyme A; Cytidine monophosphate; Cytidine triphosphate; Dihydroxyacetone phosphate; Glycerol 3-phosphate; Hydrogen Ion; Isotridecanoyl-CoA; LysoPA(i-13:0/0:0); NAD; NADH; PG(16:0/16:0); Phosphate; Pyrophosphate; Stearoyl-CoA; Water

References
PMID 16678169, PMID 21173190, PMID 22409430, PMID 18238778, PMID 16460752